Pathway: Streptomycin biosynthesis - Bdellovibrio bacteriovorus W
KEGG pathway bbw00521
Organism: Bdellovibrio bacteriovorus W (Prokaryotes > Bacteria > Bdellovibrionota > Bdellovibrio)
Derived from the reference map by orthology, which does not show that the pathway is active here.
Class: Metabolism > Biosynthesis of other secondary metabolites

Streptomycin is an aminocyclitol-aminoglycoside antibiotic produced by Streptomyces griseus. Streptomycin consists of aminocyclitol (streptidine), 6-deoxyhexose (streptose), and N-methyl-L-glucosamine moieties, which are formed by independent biosynthetic pathways. All of the moieties are derived from D-glucose. The streptidine moiety is synthesized via myo-inositol, which is then oxidized at C-1 and transaminated to give scyllo-inosamine. After phosphorylation, the compound is transamidinated by arginine. The same procedure is repeated at the C-3 position. The streptose moiety is made from D-glucose via a dTDP-glucose pathway. The exact biosynthetic route for the N-methyl-L-glucosamine moiety is unknown, though the biosynthetic gene cluster have been proposed.

dTDP-L-Rha biosynthesis, Glc-1P => dTDP-L-Rha (module M00793, partly present):
Step 1: D-Glucose 1-phosphate => dTDP-glucose. dTTP + D-Glucose 1-phosphate <=> Diphosphate + dTDP-glucose (R02328, EC 2.7.7.24). Catalysed by glucose-1-phosphate thymidylyltransferase: BDW_06065.
Step 2: dTDP-glucose => dTDP-4-oxo-6-deoxy-D-glucose. dTDP-glucose <=> dTDP-4-oxo-6-deoxy-D-glucose + H2O (R06513, EC 4.2.1.46). Catalysed by dTDP-glucose 4,6-dehydratase: BDW_06070.
Step 3: dTDP-4-oxo-6-deoxy-D-glucose => dTDP-4-dehydro-beta-L-rhamnose. Reaction R06514. No gene is listed for this step.
Step 4: dTDP-4-dehydro-beta-L-rhamnose => dTDP-L-rhamnose. Reaction R02777. No gene is listed for this step.

Further reactions:
D-Glucose 1-phosphate <=> D-Glucose 6-phosphate (R08639, EC 5.4.2.2). Catalysed by phosphomannomutase / phosphoglucomutase: BDW_00055.
1D-myo-Inositol 3-phosphate => myo-Inositol. 1D-myo-Inositol 3-phosphate + H2O <=> myo-Inositol + Orthophosphate (R01187, EC 3.1.3.25). Catalysed by myo-inositol-1(or 4)-monophosphatase: BDW_12225.
